Arginine and proline metabolism in Limosilactobacillus reuteri
Subsystem of Lactobacillus reuteri strain KLR3004 (Tjmoutinho/Lactobacillus), a genome-scale metabolic model of Limosilactobacillus reuteri. It holds 20 reactions and 19 genes.
The model file names no subsystems; reactions are grouped by the subsystem or pathway that their identifiers have in BiGG, VMH, KEGG or MetaCyc, so a group may be only a fragment of its pathway.

1. ATP:L-glutamate 5-phosphotransferase, EC 2.7.2.11
   ATP + L-Glutamate <=> ADP + L-Glutamyl 5-phosphate  (cytosol)
   Genes: 1598_._301_._peg_._1172

2. L-glutamate-5-semialdehyde:NADP+ 5-oxidoreductase (phosphorylating), EC 1.2.1.41
   NADPH + H+ + L-Glutamyl 5-phosphate => NADP + Phosphate + L-Glutamate5-semialdehyde  (cytosol)
   Genes: 1598_._301_._peg_._1173

3. L-glutamate 5-semialdehyde dehydratase (spontaneous)
   L-Glutamate5-semialdehyde => H2O + H+ + 1-Pyrroline-5-carboxylate  (cytosol)

4. L-Proline:NADP+ 5-oxidoreductase, EC 1.5.1.2
   NADP + L-Proline <=> NADPH + 2 H+ + 1-Pyrroline-5-carboxylate  (cytosol)
   Genes: 1598_._301_._peg_._1174 or 1598_._301_._peg_._1696

5. L-Proline:NAD+ 5-oxidoreductase, EC 1.5.1.2
   NAD + L-Proline <=> NADH + 2 H+ + 1-Pyrroline-5-carboxylate  (cytosol)
   Genes: 1598_._301_._peg_._1174 or 1598_._301_._peg_._1696

6. L-Ornithine:2-oxo-acid aminotransferase, EC 2.6.1.13
   L-Glutamate + L-Glutamate5-semialdehyde => 2-Oxoglutarate + Ornithine  (cytosol)

7. L-ornithine carboxy-lyase (putrescine-forming), EC 4.1.1.17
   Ornithine + H+ => CO2 + Putrescine  (cytosol)
   Genes: 1598_._301_._peg_._1541

8. N2-Acetyl-L-ornithine amidohydrolase, EC 3.5.1.14, 3.5.1.16
   H2O + N-Acetylornithine <=> Acetate + Ornithine  (cytosol)
   Genes: 1598_._301_._peg_._1665

9. Carbamoyl-phosphate:L-ornithine carbamoyltransferase, EC 2.1.3.3
   Ornithine + Carbamoylphosphate => Phosphate + H+ + Citrulline  (cytosol)
   Genes: 1598_._301_._peg_._1469

10. Creatinine iminohydrolase, EC 3.5.4.1, 3.5.4.21
   H2O + H+ + Creatinine <=> NH3 + N-Methylhydantoin  (cytosol)
   Genes: 1598_._301_._peg_._885

11. 1-Pyrroline-4-hydroxy-2-carboxylate aminohydrolase (decyclizing), EC 3.5.4.22
   NH3 + 2,5-Dioxopentanoate => H2O + H+ + 1-Pyrroline-4-hydroxy-2-carboxylate  (cytosol)
   Genes: 1598_._301_._peg_._1751

12. gamma-glutamyl-gamma aminobutyric acid dehydrogenase, EC 1.2.1.-
   H2O + NADP + gamma-glutamyl-gamma-butyraldehyde => NADPH + 2 H+ + gamma-Glutamyl-GABA  (cytosol)
   Genes: 1598_._301_._peg_._1547

13. L-Arginine iminohydrolase, EC 3.5.3.6
   H2O + L-Arginine => NH3 + Citrulline  (cytosol)
   Genes: 1598_._301_._peg_._956 or 1598_._301_._peg_._956

14. 4-Guanidinobutanamide amidohydrolase, EC 3.5.1.4
   H2O + 4-Guanidinobutanamide => NH3 + 4-Guanidinobutanoate  (cytosol)
   Genes: 1598_._301_._peg_._1171

15. 4-Guanidinobutanoate amidinohydrolase, EC 3.5.3.7
   H2O + 4-Guanidinobutanoate <=> Urea + GABA  (cytosol)
   Genes: 1598_._301_._peg_._2012

16. 4-aminobutanal:NAD+ 1-oxidoreductase, EC 1.2.1.-, 1.2.1.19, 1.2.1.3
   H2O + NAD + 4-Aminobutanal => NADH + 2 H+ + GABA  (cytosol)
   Genes: 1598_._301_._peg_._1547

17. rxn05126, EC 1.2.1.-
   H2O + NAD + gamma-glutamyl-gamma-butyraldehyde => NADH + 2 H+ + gamma-Glutamyl-GABA  (cytosol)
   Genes: 1598_._301_._peg_._1547

18. 5-Aminopentanoate:lipoate oxidoreductase (cyclizing), EC 1.21.4.1, 1.4.1.12
   5-Aminopentanoate + Lipoate <=> D-Proline + Dihydrolipoate  (cytosol)
   Genes: (1598_._301_._peg_._356 or 1598_._301_._peg_._357) or (1598_._301_._peg_._354 or 1598_._301_._peg_._355 or 1598_._301_._peg_._359) or (1598_._301_._peg_._354 or 1598_._301_._peg_._355 or 1598_._301_._peg_._359)

19. proline racemase, EC 5.1.1.4
   L-Proline <=> D-Proline  (cytosol)
   Genes: 1598_._301_._peg_._353

20. N2-succinyl-L-arginine iminohydrolase (decarboxylating), EC 2.6.1.69, 3.5.3.23
   2 H2O + 2 H+ + N2-Succinyl-L-arginine => CO2 + 2 NH3 + N2-Succinyl-L-ornithine  (cytosol)
   Genes: 1598_._301_._peg_._956